Organism: Escherichia coli O127:H6 str. E2348/69
Category: Metabolite Pathway / Metabolic
Propagated by homology from SMP0002125

Description:
The degradation of methylglyoxal starts with methylglyoxal being degraded by interacting with glutathione and a glyoxalase resulting in the release of a (R)-S-lactoylglutatione. This compound in turn reacts with a water molecule through a glyoxalase II resulting in the releas of glutathione, a hydrogen ion and an R-lactate. The R-lactate in turn reacts with an ubiquinone through a D-lactate dehydrogenase resulting in the release of an ubiquinol and a pyruvate which can then be incorporated the pyruvate metabolism

References:
PMID 9047352, PMID 9628737, PMID 9278503, PMID 16738553, PMID 17196158, PMID 6386470, PMID 3882663, PMID 4582730

Pathway: Methylglyoxal Degradation I (SMP0350036, PW355820)